One subsystem of iMM_madrid (HelikarLab/COMO), a genome-scale metabolic model of Mus musculus: 35 reactions and 31 genes.

1. N-acetylgalactosamine kinase, EC 2.7.1.157, 2.7.1.162
   ATP + N-Acetyl-D-Galactosamine → ADP + H+ + N-Acetyl-D-Galactosamine 1-Phosphate  (cytosol)

2. UDP-N-acetylgalactosamine diphosphorylase, EC 2.7.7.83
   H+ + N-Acetyl-D-Galactosamine 1-Phosphate + Uridine-5'-TrIphosphate → Diphosphate + Uridine-5'-Diphosphate-N-Acetyl-D-Galactosamine  (cytosol)

3. UDP-N-acetylglucosamine 4-epimerase, EC 5.1.3.2, 5.1.3.7
   Uridine-5'-Diphosphate-N-Acetyl-Alpha-D-Glucosamine ⇌ Uridine-5'-Diphosphate-N-Acetyl-D-Galactosamine  (cytosol)
   Genes: Gale

4. N-acetylgalactosamine kinase (ITP)
   N-Acetyl-D-Galactosamine + Iinosine-5'-Triphosphate → H+ + N-Acetyl-D-Galactosamine 1-Phosphate + Inosine-5'-Diphosphate  (cytosol)

5. N-Acetylneuraminate 9-phosphate pyruvate-lyase (pyruvate-phosphorylating)
   H2O + Phosphoenolpyruvate + D-Mannose 6-Phosphate → Orthophosphate + 2-Keto-3-Deoxy-D-Glycero-D-Galactononic Acid 9-Phosphate  (cytosol)
   Genes: Nans

6. 2-keto-3deoxy-D-glycero-D-galactononic acid phosphohydrolase
   H2O + 2-Keto-3-Deoxy-D-Glycero-D-Galactononic Acid 9-Phosphate → Orthophosphate + 2-Keto-3-Deoxy-D-Glycero-D-Galactononic Acid  (cytosol)

7. CHTNASE
   2 H2O + Chitin → 3 N-Acetyl-D-Glucosamine  (cytosol)
   Genes: Chia1 or Mansc1 or Chit1

8. N-acetylglucosamine kinase, EC 2.7.1.59
   ATP + N-Acetyl-D-Glucosamine → ADP + H+ + N-Acetyl-D-Glucosamine 6-Phosphate  (cytosol)
   Genes: Nagk

9. Phosphoacetylglucosamine mutase, EC 5.4.2.3
   N-Acetyl-D-Glucosamine 6-Phosphate ⇌ N-Acetyl-D-Glucosamine 1-Phosphate  (cytosol)
   Genes: Pgm3

10. UDP-N-acetylglucosamine diphosphorylase, EC 2.7.7.23
   H+ + N-Acetyl-D-Glucosamine 1-Phosphate + Uridine-5'-TrIphosphate → Diphosphate + Uridine-5'-Diphosphate-N-Acetyl-Alpha-D-Glucosamine  (cytosol)
   Genes: Uap1 or Uap1l1

11. UDP-N-acetyl-D-glucosamine 2-epimerase (Hydrolysis), EC 3.2.1.183, 5.1.3.14, 5.1.3.7
   H2O + Uridine-5'-Diphosphate-N-Acetyl-Alpha-D-Glucosamine → H+ + Uridine Diphosphate + N-Acetyl-D-Mannosamine  (cytosol)
   Genes: Gne

12. N-Acetylneuraminate lyase, EC 4.1.3.3
   N-Acetylneuraminate ⇌ Pyruvate + N-Acetyl-D-Mannosamine  (cytosol)

13. N-acetyl-D-mannosamine kinase, EC 2.7.1.60
   ATP + N-Acetyl-D-Mannosamine → ADP + H+ + N-Acetyl-D-Mannosamine 6-Phosphate  (cytosol)
   Genes: Gne or Nagk

14. N-Acetylneuraminate 9-phosphate pyruvate-lyase (pyruvate-phosphorylating), EC 2.5.1.57
   H2O + N-Acetyl-D-Mannosamine 6-Phosphate + Phosphoenolpyruvate → Orthophosphate + N-Acetylneuraminate 9-Phosphate  (cytosol)
   Genes: Nans

15. N-Acetylneuraminate 9-phosphate phosphohydrolase, EC 3.1.3.29
   H2O + N-Acetylneuraminate 9-Phosphate → Orthophosphate + N-Acetylneuraminate  (cytosol)
   Genes: Nanp or Acp5 or Acp6

16. CTP:N-acylneuraminate cytidylyltransferase, EC 2.7.7.43
   N-Acetylneuraminate + Cytidine-5'-Triphosphate → Diphosphate + Cytidine-5'-Monophosphate-N-Acetyl-Beta-Neuraminate  (cytosol)
   Genes: Cmas

17. CMP-N-acetylneuraminate,ferrocytochrome-b5:oxygen oxidoreductase
   Oxygen + 2 H+ + Cytidine-5'-Monophosphate-N-Acetyl-Beta-Neuraminate + 2 Ferrocytochrome b5 → H2O + CMP-N-glycoloylneuraminate + 2 Ferricytochrome b5  (cytosol)
   Genes: Cmas

18. CTP:N-glycoloylneuraminate cytidylyltransferase
   Cytidine-5'-Triphosphate + NeuNGc ⇌ Diphosphate + CMP-N-glycoloylneuraminate  (cytosol)
   Genes: Cmas

19. N-acetylneuraminate,ferrocytochrome-b5:oxygen oxidoreductase
   Oxygen + 2 H+ + N-Acetylneuraminate + 2 Ferrocytochrome b5 → H2O + 2 Ferricytochrome b5 + NeuNGc  (cytosol)
   Genes: Cmas

20. N-acetylglucosamine 2-epimerase, EC 5.1.3.8
   N-Acetyl-D-Glucosamine ⇌ N-Acetyl-D-Mannosamine  (cytosol)
   Genes: Renbp

21. N-acetylglucosamine-6-phosphate deacetylase, EC 3.5.1.25
   H2O + N-Acetyl-D-Glucosamine 6-Phosphate → D-Glucosamine-6-Phosphate + Acetate  (cytosol)
   Genes: Amdhd2

22. N acetylglucosamine 6 phosphate synthase, EC 2.3.1.4
   Acetyl Coenzyme A + D-Glucosamine-6-Phosphate → H+ + N-Acetyl-D-Glucosamine 6-Phosphate + CoA  (cytosol)
   Genes: Gnpnat1

23. Glucosamine-6-phosphate deaminase, EC 3.5.99.6
   H2O + D-Glucosamine-6-Phosphate → Ammonium + D-Fructose 6-Phosphate  (cytosol)
   Genes: Gnpda2 or Gnpda1

24. Glutamine-fructose-6-phosphate transaminase, EC 2.6.1.16
   L-Glutamine + D-Fructose 6-Phosphate → L-Glutamate + D-Glucosamine-6-Phosphate  (cytosol)
   Genes: Gfpt1 or Gfpt2

25. Chitinase, extracellular
   2 H2O + Chitin → 3 N-Acetyl-D-Glucosamine  (extracellular space)
   Genes: Chia1

26. CMP sialic acid synthase, nuclear, EC 2.7.7.43
   N-Acetylneuraminate + Cytidine-5'-Triphosphate → Cytidine-5'-Monophosphate-N-Acetyl-Beta-Neuraminate + Diphosphate  (nucleus)
   Genes: Cmas

27. Hexokinase (D-glucosamine:ATP), EC 2.7.1.1, 2.7.1.8
   ATP + D-Glucosamine → ADP + H+ + D-Glucosamine-6-Phosphate  (cytosol)
   Genes: Gck or Hk2 or Hk1 or Hkdc1 or Hk3

28. UDP-N-acetyl-D-glucosamine 2-epimerase Aminosugars metabolism EC:5.1.3.14, EC 3.2.1.183, 5.1.3.7
   H2O + Uridine-5'-Diphosphate-N-Acetyl-Alpha-D-Glucosamine → H+ + Uridine Diphosphate + N-Acetyl-D-Mannosamine  (endoplasmic reticulum)
   Genes: Gne

29. Glycolysis / Glyconeogenesis EC:2.7.1.1
   Iinosine-5'-Triphosphate + D-Glucosamine → H+ + Inosine-5'-Diphosphate + D-Glucosamine-6-Phosphate  (cytosol)
   Genes: Hk1 or Hk2 or Hk3

30. Glycolysis / Glyconeogenesis EC:2.7.1.1
   Deoxyadenosine Triphosphate + D-Glucosamine → H+ + D-Glucosamine-6-Phosphate + Deoxyadenosine Diphosphate  (cytosol)
   Genes: Hk1 or Hk2 or Hk3

31. GDP-L-fucose:NADP+ 4-oxidoreductase (3,5-epimerizing) Fructose and mannose metabolism EC:1.1.1.271
   H+ + NADH + Guanosine-5'-Diphosphate-4-Dehydro-6-Deoxy-Alpha-D-Mannose → NAD+ + Guanosine-5'-Diphosphate-L-Fucose  (cytosol)
   Genes: Gfus

32. EC:3.2.1.14
   H2O + 2 Chitin → 3 Chitobiose  (extracellular space)
   Genes: Chit1 or Chia1

33. Transport reaction
   Chitobiose [extracellular space] → Chitobiose [lysosome]

34. Beta-N-acetylhexosaminidase Aminosugars metabolism EC:3.2.1.52
   H2O + Chitobiose → 2 N-Acetyl-D-Glucosamine  (lysosome)
   Genes: Hexb and Oga and Hexa

35. UDP-D-Glucuronate Carboxy-Lyase (UDP-D-Xylose-Forming)
   H+ + Uridine-5'-Diphosphate-Glucuronate → CO2 + Uridine-5'-Diphosphate-Alpha-D-Xylose  (endoplasmic reticulum)
   Genes: Uxs1

Genes: Gnpnat1, Nagk, Pgm3, Nans, Nanp, Acp5, Acp6, Chia1, Mansc1, Chit1, Cmas, Gck, Hk2, Hk1, Hkdc1, Hk3, Gne, Hexb, Oga, Hexa, Gfus, Gfpt1, Gfpt2, Gale, Uap1, Uap1l1, Amdhd2, Gnpda2, Gnpda1, Renbp, Uxs1

Subsystem: Aminosugar metabolism